Alanine, aspartate and glutamate metabolism in Lactobacillus amylovorus
Subsystem of KBase model GCF_000191545.1, a genome-scale metabolic model of Lactobacillus amylovorus. It holds 8 reactions and 6 genes.
The model file names no subsystems; reactions are grouped by the subsystem or pathway that their identifiers have in BiGG, VMH, KEGG or MetaCyc, so a group may be only a fragment of its pathway.

1. L-Aspartate:ammonia ligase (AMP-forming) (rxn00340_c0), EC 6.3.1.1, 6.3.5.4
   ATP + NH3 + L-Aspartate => PPi + AMP + 2 H+ + L-Asparagine  (cytosol)
   Genes: LAC30SC_RS10010

2. Succinate-semialdehyde:NAD+ oxidoreductase (rxn00508_c0), EC 1.2.1.16, 1.2.1.24
   H2O + NAD + 4-Oxobutanoate <=> NADH + Succinate + 2 H+  (cytosol)
   Genes: LAC30SC_RS08660

3. L-Aspartate:2-oxoglutarate aminotransferase (rxn00260_c0), EC 2.6.1.1
   2-Oxoglutarate + L-Aspartate <=> L-Glutamate + Oxaloacetate  (cytosol)
   Genes: LAC30SC_RS03880

4. L-glutamine:D-fructose-6-phosphate isomerase (deaminating) (rxn00555_c0), EC 2.6.1.16
   L-Glutamine + D-fructose-6-phosphate <=> L-Glutamate + D-Glucosamine phosphate  (cytosol)
   Genes: LAC30SC_RS02550

5. L-Glutamate:ammonia ligase (ADP-forming) (rxn00187_c0), EC 6.3.1.2
   ATP + NH3 + L-Glutamate => ADP + Phosphate + L-Glutamine + H+  (cytosol)
   Genes: LAC30SC_RS07925

6. L-aspartate:L-glutamine amido-ligase (AMP-forming) (rxn00416_c0), EC 6.3.5.4
   H2O + ATP + L-Aspartate + L-Glutamine => PPi + AMP + L-Glutamate + 2 H+ + L-Asparagine  (cytosol)
   Genes: LAC30SC_RS00745

7. L-glutamate:NAD+ oxidoreductase (transaminating) (rxn00069_c0), EC 1.4.1.14
   NADH + 2-Oxoglutarate + L-Glutamine + H+ => NAD + 2 L-Glutamate  (cytosol)

8. L-Alanine:NAD+ oxidoreductase (deaminating) (rxn00278_c0), EC 1.4.1.1
   NADH + NH3 + Pyruvate + H+ => H2O + NAD + L-Alanine  (cytosol)

Genes: LAC30SC_RS00745, LAC30SC_RS10010, LAC30SC_RS02550, LAC30SC_RS08660, LAC30SC_RS07925, LAC30SC_RS03880